# Cardiolipin Biosynthesis CL(20:5(5Z,8Z,11Z,14Z,17Z)/18:1(9Z)/20:3(11Z,14Z,17Z)/20:2(11Z,14Z)) (SMP0241157)

Organism: Homo sapiens
Category: Metabolite Pathway / Metabolic

## Summary
Cardiolipin (CL) is an important component of the inner mitochondrial membrane where it constitutes about 20% of the total lipid composition. It is essential for the optimal function of numerous enzymes that are involved in mitochondrial energy metabolism (Wikipedia). Cardiolipin biosynthesis occurs mainly in the mitochondria, but there also exists an alternative synthesis route for CDP-diacylglycerol that takes place in the endoplasmic reticulum. This second route may supplement this pathway. All membrane-localized enzymes are coloured dark green in the image. First, dihydroxyacetone phosphate (or glycerone phosphate) from glycolysis is used by the cytosolic enzyme glycerol-3-phosphate dehydrogenase [NAD(+)] to synthesize sn-glycerol 3-phosphate. Second, the mitochondrial outer membrane enzyme glycerol-3-phosphate acyltransferase esterifies an acyl-group to the sn-1 position of sn-glycerol 3-phosphate to form 1-acyl-sn-glycerol 3-phosphate (lysophosphatidic acid or LPA). Third, the enzyme 1-acyl-sn-glycerol-3-phosphate acyltransferase converts LPA into phosphatidic acid (PA or 1,2-diacyl-sn-glycerol 3-phosphate) by esterifying an acyl-group to the sn-2 position of the glycerol backbone. PA is then transferred to the inner mitochondrial membrane to continue cardiolipin synthesis. Fourth, magnesium-dependent phosphatidate cytidylyltransferase catalyzes the conversion of PA into CDP-diacylglycerol. Fifth, CDP-diacylglycerol--glycerol-3-phosphate 3-phosphatidyltransferase synthesizes phosphatidylglycerophosphate (PGP). Sixth, phosphatidylglycerophosphatase and protein-tyrosine phosphatase dephosphorylates PGP to form phosphatidylglycerol (PG). Last, cardiolipin synthase catalyzes the synthesis of cardiolipin by transferring a phosphatidyl group from a second CDP-diacylglycerol to PG. It requires a divalent metal cation cofactor.

## Reactions among these elements
1. Dihydroxyacetone phosphate + NADH => Glycerol 3-phosphate + NAD; enzyme: Glycerol-3-phosphate dehydrogenase [NAD(+)], cytoplasmic (GPD1)
2. Eicosapentaenoyl-CoA + Glycerol 3-phosphate => Coenzyme A + LysoPA(20:5(5Z,8Z,11Z,14Z,17Z)/0:0); enzyme: Glycerol-3-phosphate acyltransferase (GPAM)

## Proteins
Glycerol-3-phosphate dehydrogenase [NAD(+)], cytoplasmic (GPD1, P21695); 1-Acyl-sn-glycerol-3-phosphate acyltransferase epsilon (AGPAT5, Q9NUQ2); Phosphatidate cytidylyltransferase 2 (CDS2, O95674); CDP-diacylglycerol--glycerol-3-phosphate 3-phosphatidyltransferase, mitochondrial (PGS1, Q32NB8); Phosphatidylglycerophosphatase and protein-tyrosine phosphatase 1 (PTPMT1, Q8WUK0); Cardiolipin synthase (CRLS1, Q9UJA2); Glycerol-3-phosphate acyltransferase

## Genes in the diagram
GPAM

## Metabolites
Coenzyme A; Cytidine monophosphate; Cytidine triphosphate; Dihydroxyacetone phosphate; Eicosapentaenoyl-CoA; Glycerol 3-phosphate; Hydrogen Ion; LysoPA(20:5(5Z,8Z,11Z,14Z,17Z)/0:0); NAD; NADH; Oleoyl-CoA; PA(20:5(5Z,8Z,11Z,14Z,17Z)/18:1(9Z)); PG(16:0/16:0); Phosphate; Pyrophosphate; Water

## References
PMID 16678169, PMID 21173190, PMID 22409430, PMID 18238778, PMID 16460752, PMID 24549054, PMID 7772607, PMID 14702039, PMID 17974005